A KEGG organism pathway
Organism: Paenarthrobacter sp. YJN-5 (Prokaryotes > Bacteria > Actinomycetota > Paenarthrobacter)
Projected from a reference pathway through KEGG orthologs, so not all of it need apply to this organism.
Only part of this genome's gene assignments is listed here.

## Genes
* HMI59_12310: Hsp20/alpha crystallin family protein [K13993]

Name of this pathway: Protein processing in endoplasmic reticulum - Paenarthrobacter sp. YJN-5
KEGG pathway payj04141
Class: Genetic Information Processing > Folding, sorting and degradation
